One subsystem of 2_Group2_ENRICHMENT (AuReMe/MeneVal), a genome-scale metabolic model of an organism or community that the file does not name: 5 reactions and 9 genes.
The model file names no subsystems; reactions are grouped by the subsystem or pathway that their identifiers have in BiGG, VMH, KEGG or MetaCyc, so a group may be only a fragment of its pathway.

1. N-acetylneuraminate lyase subunit
   N-acetylneuraminate <-> N-Acetyl-D-mannosamine + pyruvate  (cytosol)
   Genes: c3979 and c3639

2. ATP:N-acyl-D-mannosamine 6-phosphotransferase
   N-Acetyl-D-mannosamine + ATP -> H+ + N-acetyl-D-mannosamine 6-phosphate + ADP  (cytosol)
   Genes: c3638 and c3976

3. N-acetyl-D-mannosamine-6-phosphate epimerase
   N-acetyl-D-mannosamine 6-phosphate <-> N-acetyl-D-glucosamine 6-phosphate  (cytosol)
   Genes: c3977

4. N-acetylglucosamine-6-phosphate deacetylase
   H2O + N-acetyl-D-glucosamine 6-phosphate -> acetate + D-glucosamine 6-phosphate  (cytosol)
   Genes: (c0752) or (c3892)

5. Glucosamine-6-phosphate isomerase
   H2O + α-D-glucosamine 6-phosphate <-> ammonium + β-D-fructofuranose 6-phosphate  (cytosol)
   Genes: (c0753) or (c4640)

Subsystem: superpathway of N-acetylglucosamine, N-acetylmannosamine and N-acetylneuraminate degradation